AGORA2 Escherichia coli DEC1D: Fatty acid oxidation
Organism: Escherichia coli DEC1D
21 reactions and 23 genes.

1. acetyl-CoA C-acyltransferase (butanoyl-CoA) (r), EC 2.3.1.16
   Acetyl-CoA + Butanoyl-CoA ⇌ 3-Oxohexanoyl-CoA + CoA  (cytosol)
   Genes: (BC41_RS09925 or WP_000438704.1 or BC41_RS01310 or BC41_RS09375 or WP_000531916.1) or (BC41_RS09925 or BC41_RS07125 or WP_000656017.1 or BC41_RS09375 or WP_000786553.1 or BC41_RS01310)

2. acetyl-CoA C-acyltransferase (hexanoyl-CoA) (r), EC 2.3.1.16
   Acetyl-CoA + Hexanoyl-CoA (n-C6:0CoA) ⇌ 3-Oxooctanoyl-CoA + CoA  (cytosol)
   Genes: BC41_RS09925 or BC41_RS01310 or WP_000438704.1 or BC41_RS09375 or WP_000531916.1

3. acetyl-CoA C-acyltransferase (octanoyl-CoA) (r), EC 2.3.1.16
   Acetyl-CoA + Octanoyl-CoA (n-C8:0CoA) ⇌ 3-Oxodecanoyl-CoA + CoA  (cytosol)
   Genes: BC41_RS09925 or BC41_RS01310 or WP_000438704.1 or WP_000531916.1 or BC41_RS09375

4. acetyl-CoA C-acyltransferase (decanoyl-CoA) (r), EC 2.3.1.16
   Acetyl-CoA + Decanoyl-CoA (n-C10:0CoA) ⇌ 3-Oxododecanoyl-CoA + CoA  (cytosol)
   Genes: BC41_RS09925 or BC41_RS09375 or WP_000531916.1 or WP_000438704.1 or BC41_RS01310

5. acetyl-CoA C-acyltransferase (dodecanoyl-CoA) (r), EC 2.3.1.16
   Acetyl-CoA + Dodecanoyl-CoA (n-C12:0CoA) ⇌ 3-Oxotetradecanoyl-CoA + CoA  (cytosol)
   Genes: BC41_RS09925 or WP_000438704.1 or BC41_RS01310 or WP_000531916.1 or BC41_RS09375

6. acetyl-CoA C-acyltransferase (tetradecanoyl-CoA) (r), EC 2.3.1.16
   Acetyl-CoA + Tetradecanoyl-CoA (n-C14:0CoA) ⇌ 3-oxopalmitoyl-CoA(4-) + CoA  (cytosol)
   Genes: BC41_RS09925 or BC41_RS01310 or WP_000438704.1 or BC41_RS09375 or WP_000531916.1

7. O-Acylcarnitine acylhydrolase
   H2O + O-Acylcarnitine ⇌ R total + L-Carnitine + H+  (cytosol)
   Genes: BC41_RS18100 or WP_000815414.1

8. crotonobetainyl-CoA: carnitine CoA transferase, EC 2.8.3.21
   L-Carnitine + crotonobetainyl-CoA ⇌ L-Carnitinyl-CoA + crotonobetaine  (cytosol)
   Genes: BC41_RS21410

9. Butyrobetainyl-CoA conversion to crotonobetainyl-CoA
   gamma-butyrobetainyl-CoA + NAD+ ⇌ crotonobetainyl-CoA + H+ + NADH  (cytosol)

10. Acylcoa Hydrolase, Cis, Cis-11, 14-Eicosadienoyl Coenzyme A
   cis,cis-11,14-eicosadienoyl-CoA + H2O → CoA + Cis,Cis-11,14-Eicosadienoic Acid + H+  (cytosol)
   Genes: BC41_RS20030 or WP_000419085.1 or BC41_RS10280

11. (13Z,16Z)-Docosadi-13,16-enoyl-CoA hydrolase
   (13Z,16Z)-Docosadi-13,16-enoyl-CoA + H2O ⇌ CoA + 13,16-Docosadienoic acid + 2 H+  (cytosol)
   Genes: BC41_RS20030 or BC41_RS10280 or WP_000419085.1

12. fatty-acyl-ACP hydrolase, EC 3.1.2.21
   H2O + Octanoyl-ACP (n-C8:0ACP) → acyl carrier protein + H+ + octanoate (n-C8:0)  (cytosol)
   Genes: BC41_RS20030 or WP_000419085.1 or BC41_RS10280

13. Acetyl Coenzyme A Acp Transacylase, EC 2.3.1.38
   acyl carrier protein + Acetyl-CoA ⇌ Acetyl-ACP + CoA  (cytosol)
   Genes: BC41_RS15975 and BC41_RS15995

14. fatty-acyl-ACP hydrolase
   Decanoyl-ACP (n-C10:0ACP) + H2O ⇌ acyl carrier protein + caprate + H+  (cytosol)
   Genes: BC41_RS20030 or WP_000419085.1 or BC41_RS10280

15. Malonyl Coenzyme A-Acp Transacylase, EC 2.3.1.85
   acyl carrier protein + Malonyl-CoA ⇌ CoA + Malonyl-[acyl-carrier protein]  (cytosol)
   Genes: BC41_RS15990

16. (3S)-3-Hydroxyacyl-CoA:NAD+ oxidoreductase
   (S)-3-Hydroxyacyl-CoA + NAD+ ⇌ 3-Oxoacyl-CoA + H+ + NADH  (cytosol)
   Genes: BC41_RS09380 or BC41_RS01305

17. Palmitoyl Coenzyme A Hydrolase, EC 3.1.2.2
   clupanodonyl CoA + H2O → clupanodonic acid + CoA + H+  (cytosol)
   Genes: BC41_RS10280 or WP_000419085.1 or BC41_RS20030

18. Palmitoyl Coenzyme A Hydrolase, EC 3.1.2.2
   11Z,14Z,17Z-Eicosatrienoyl Coenzyme A + H2O → 11,14,17-Eicosatrienoic acid + CoA + H+  (cytosol)
   Genes: BC41_RS20030 or BC41_RS10280 or WP_000419085.1

19. Palmitoyl Coenzyme A Hydrolase, EC 3.1.2.2
   adrenyl coenzyme A + H2O → adrenic acid + CoA + H+  (cytosol)
   Genes: BC41_RS10280 or WP_000419085.1 or BC41_RS20030

20. Palmitoyl-CoA:retinol O-acyltransferase
   O2 + Palmitoyl-CoA (n-C16:0CoA) + All-trans-Retinol → Retinyl Palmitate + CoA + H2O  (cytosol)
   Genes: WP_000582973.1 or WP_000086706.1 or BC41_RS09590

21. (5-Glutamyl)-Peptide:Amino-Acid 5-Glutamyltransferase Arachidonic Acid Metabolism, EC 3.4.19.14
   H2O + leukotriene C4(2-) ⇌ L-glutamate + Leukotriene D4  (cytosol)
   Genes: WP_000513804.1

Genes: BC41_RS09925, WP_000438704.1, BC41_RS01310, BC41_RS09375, WP_000531916.1, BC41_RS07125, WP_000656017.1, WP_000786553.1, BC41_RS18100, WP_000815414.1, BC41_RS15975, BC41_RS15995, BC41_RS20030, WP_000419085.1, BC41_RS10280, BC41_RS21410, BC41_RS09380, BC41_RS01305, BC41_RS15990, WP_000582973.1, WP_000086706.1, BC41_RS09590, WP_000513804.1